One subsystem of AGORA2 Cutibacterium acnes HL002PA1, a genome-scale metabolic model of Cutibacterium acnes HL002PA1, version 2.01: 9 reactions and 15 genes.

reaction | equation | compartment | EC | gene rule | PMID
glutamate racemase | D-Glutamate <=> L-glutamate | cytosol | 5.1.1.3 | 765115.3.2055.peg | -
ATP:L-glutamate 1-phosphotransferase | ATP + L-glutamate + H+ <=> ADP + L-Glutamyl 1-phosphate | cytosol | - | WP_002515585.1 or HMPREF9613_RS05020 or WP_002515073.1 | -
Glutamine Synthetase | ATP + L-glutamate + Ammonium => ADP + L-glutamine + H+ + phosphate | cytosol | 6.3.1.2 | 765115.3.1155_18.peg or 765115.3.1163_18.peg | -
L-Glutamate:NADP+ oxidoreductase (transaminating) | 2 L-glutamate + NADP+ <=> 2-Oxoglutarate + L-glutamine + H+ + NADPH | cytosol | 1.4.1.13 | HMPREF9613_RS03530 and HMPREF9613_RS03535 | -
glutamate dehydrogenase (NADP) | L-glutamate + H2O + NADP+ <=> 2-Oxoglutarate + H+ + NADPH + Ammonium | cytosol | 1.4.1.4 | 765115.3.2182_8.peg or 765115.3.2183_8.peg | -
glutamate synthase (NADH2) | 2-Oxoglutarate + L-glutamine + H+ + NADH => 2 L-glutamate + NAD+ | cytosol | 1.4.1.13 | 765115.3.1634_1.peg or 765115.3.1635_2.peg or 765115.3.532_2.peg | -
glutamate dehydrogenase (NAD) | L-glutamate + H2O + NAD+ => 2-Oxoglutarate + H+ + NADH + Ammonium | cytosol | 1.4.1.4 | 765115.3.2329_7.peg | -
1-pyrroline-5-carboxylate dehydrogenase | 1-Pyrroline-5-carboxylate + 2 H2O + NAD+ => L-glutamate + H+ + NADH | cytosol | 1.5.1.12 | HMPREF9613_RS05940 | -
1-pyrroline-5-carboxylate dehydrogenase | L-Glutamate 5-semialdehyde + H2O + NAD+ => L-glutamate + 2 H+ + NADH | cytosol | 1.5.1.12 | HMPREF9613_RS05940 | -

Genes: WP_002515585.1, HMPREF9613_RS05020, WP_002515073.1, 765115.3.1155_18.peg, 765115.3.1163_18.peg, 765115.3.2329_7.peg, 765115.3.2182_8.peg, 765115.3.2183_8.peg, HMPREF9613_RS03530, HMPREF9613_RS03535, 765115.3.2055.peg, 765115.3.1634_1.peg, 765115.3.1635_2.peg, 765115.3.532_2.peg, HMPREF9613_RS05940

Subsystem: Glutamate metabolism